1386968.3 (emmamglass/PATHGENN): Chloroalkane and chloroalkene degradation
Organism: Francisella tularensis subsp. novicida PA10-7858
8 reactions and 8 genes.
The model file names no subsystems; reactions are grouped by the subsystem or pathway that their identifiers have in BiGG, VMH, KEGG or MetaCyc, so a group may be only a fragment of its pathway.
Identifiers like dia:Dtpsy_1592 are KEGG genes, often of other species, which seem to stand in for this genome's matching genes.

1. cis-1,3-Dichloropropene chlorohydrolase, EC 3.8.1.5
   cis-1,3-Dichloropropene + H2O <=> cis-3-Chloro-2-propene-1-ol + H+ + Cl-  (cytosol)
   Genes: dia:Dtpsy_1592

2. 1,2-Dichloroethane halidohydrolase, EC 3.8.1.5
   Dutch liquid + H2O <=> 2-Chloroethanol + H+ + Cl-  (cytosol)
   Genes: dia:Dtpsy_1592

3. trans-1,3-Dichloropropene chlorohydrolase, EC 3.8.1.5
   trans-1,3-Dichloropropene + H2O <=> trans-3-Chloro-2-propene-1-ol + H+ + Cl-  (cytosol)
   Genes: dia:Dtpsy_1592

4. 2-Chloroethanol:Cytochrome C Oxidoreductase, EC 1.1.2.8
   Pyrroloquinoline-quinone + 2-Chloroethanol => 2-Chloroethanal + PQQH2  (cytosol)
   Genes: mars:A8C75_12620

5. Chloroacetaldehyde:NAD+ oxidoreductase, EC 1.2.1.-, 1.2.1.3
   H2O + NAD + 2-Chloroethanal <=> Chloroacetic acid + NADH + 2 H+  (cytosol)
   Genes: ftn:FTN_0963 or sld:T261_0279

6. cis-3-Chloro-2-propene-1-ol:NAD+ oxidoreductase, EC 1.1.1.1
   NAD + cis-3-Chloro-2-propene-1-ol <=> cis-3-Chloroallyl aldehyde + NADH + H+  (cytosol)
   Genes: fcf:FNFX1_0402 or efa:EF0111

7. rxn06890, EC 1.2.1.3
   H2O + cis-3-Chloroallyl aldehyde => cis-3-Chloroacrylic acid + 3 H+  (cytosol)
   Genes: ftn:FTN_0963 or sld:T261_0279

8. Reduced Ferredoxin:Acetylene Oxidoreductase (Atp-Hydrolysing), EC 1.18.6.1
   Ethyne + H2O + ATP + H+ + Reducedferredoxin <=> Ethylene + ADP + Phosphate + Oxidizedferredoxin  (cytosol)
   Genes: blab:EYS05_10065 or hals:D7D81_06065

Genes: dia:Dtpsy_1592, fcf:FNFX1_0402, efa:EF0111, blab:EYS05_10065, hals:D7D81_06065, mars:A8C75_12620, ftn:FTN_0963, sld:T261_0279